# Metabolic pathways - Acetoanaerobium sticklandii (part 1 of 5)
KEGG pathway cst01100
Organism: Acetoanaerobium sticklandii (Prokaryotes > Bacteria > Clostridia > Acetoanaerobium)
The steps and any description are KEGG's general ones. This genome's genes are matched to them by orthology.
Class: Pathway map

Fatty acid biosynthesis, elongation (module M00083, complete in this genome)
(1) Acetyl-[acyl-carrier protein] + Malonyl-[acyl-carrier protein] <=> Acetoacetyl-[acp]. Acetyl-[acyl-carrier protein] + Malonyl-[acyl-carrier protein] <=> Acetoacetyl-[acp] + CO2 + Acyl-carrier protein (R04355, EC 2.3.1.179). Catalysed by 3-oxoacyl-[acyl-carrier-protein] synthase II: fabF (CLOST_0899).
(2) Acetoacetyl-[acp] <=> (3R)-3-Hydroxybutanoyl-[acyl-carrier protein]. (3R)-3-Hydroxybutanoyl-[acyl-carrier protein] + NADP+ <=> Acetoacetyl-[acp] + NADPH + H+ (R04533, EC 1.1.1.100). Catalysed by 3-oxoacyl-[acyl-carrier protein] reductase: fabG (CLOST_0898).
(3) (3R)-3-Hydroxybutanoyl-[acyl-carrier protein] <=> But-2-enoyl-[acyl-carrier protein]. (3R)-3-Hydroxybutanoyl-[acyl-carrier protein] <=> But-2-enoyl-[acyl-carrier protein] + H2O (R04428, EC 4.2.1.59). Catalysed by 3-hydroxyacyl-[acyl-carrier-protein] dehydratase: fabZ (CLOST_0900).
(4) But-2-enoyl-[acyl-carrier protein] <=> Butyryl-[acp]. Butyryl-[acp] + NAD+ <=> But-2-enoyl-[acyl-carrier protein] + NADH + H+ (R04429, EC 1.3.1.9). Catalysed by enoyl-[acyl-carrier protein] reductase II: CLOST_0896.
(5) Butyryl-[acp] + Malonyl-[acyl-carrier protein] <=> 3-Oxohexanoyl-[acp]. Butyryl-[acp] + Malonyl-[acyl-carrier protein] <=> 3-Oxohexanoyl-[acp] + CO2 + Acyl-carrier protein (R04952, EC 2.3.1.179). Catalysed by 3-oxoacyl-[acyl-carrier-protein] synthase II: fabF.
(6) 3-Oxohexanoyl-[acp] <=> (3R)-3-Hydroxyhexanoyl-[acyl-carrier protein]. (3R)-3-Hydroxyhexanoyl-[acyl-carrier protein] + NADP+ <=> 3-Oxohexanoyl-[acp] + NADPH + H+ (R04953, EC 1.1.1.100). Catalysed by 3-oxoacyl-[acyl-carrier protein] reductase: fabG.
(7) (3R)-3-Hydroxyhexanoyl-[acyl-carrier protein] <=> trans-Hex-2-enoyl-[acp]. (3R)-3-Hydroxyhexanoyl-[acyl-carrier protein] <=> trans-Hex-2-enoyl-[acp] + H2O (R04954, EC 4.2.1.59). Catalysed by 3-hydroxyacyl-[acyl-carrier-protein] dehydratase: fabZ.
(8) trans-Hex-2-enoyl-[acp] <=> Hexanoyl-[acp]. Hexanoyl-[acp] + NAD+ <=> trans-Hex-2-enoyl-[acp] + NADH + H+ (R04955, EC 1.3.1.9). Catalysed by enoyl-[acyl-carrier protein] reductase II: CLOST_0896.
(9) Hexanoyl-[acp] + Malonyl-[acyl-carrier protein] <=> 3-Oxooctanoyl-[acp]. Hexanoyl-[acp] + Malonyl-[acyl-carrier protein] <=> 3-Oxooctanoyl-[acp] + CO2 + Acyl-carrier protein (R04957, EC 2.3.1.179). Catalysed by 3-oxoacyl-[acyl-carrier-protein] synthase II: fabF.
(10) 3-Oxooctanoyl-[acp] <=> (3R)-3-Hydroxyoctanoyl-[acyl-carrier protein]. (3R)-3-Hydroxyoctanoyl-[acyl-carrier protein] + NADP+ <=> 3-Oxooctanoyl-[acp] + NADPH + H+ (R04536, EC 1.1.1.100). Catalysed by 3-oxoacyl-[acyl-carrier protein] reductase: fabG.
(11) (3R)-3-Hydroxyoctanoyl-[acyl-carrier protein] <=> trans-Oct-2-enoyl-[acp]. (3R)-3-Hydroxyoctanoyl-[acyl-carrier protein] <=> trans-Oct-2-enoyl-[acp] + H2O (R04537, EC 4.2.1.59). Catalysed by 3-hydroxyacyl-[acyl-carrier-protein] dehydratase: fabZ.
(12) trans-Oct-2-enoyl-[acp] <=> Octanoyl-[acp]. Octanoyl-[acp] + NAD+ <=> trans-Oct-2-enoyl-[acp] + NADH + H+ (R04958, EC 1.3.1.9). Catalysed by enoyl-[acyl-carrier protein] reductase II: CLOST_0896.
(13) Octanoyl-[acp] + Malonyl-[acyl-carrier protein] <=> 3-Oxodecanoyl-[acp]. Octanoyl-[acp] + Malonyl-[acyl-carrier protein] <=> 3-Oxodecanoyl-[acp] + CO2 + Acyl-carrier protein (R04960, EC 2.3.1.179). Catalysed by 3-oxoacyl-[acyl-carrier-protein] synthase II: fabF.
(14) 3-Oxodecanoyl-[acp] <=> (3R)-3-Hydroxydecanoyl-[acyl-carrier protein]. (3R)-3-Hydroxydecanoyl-[acyl-carrier protein] + NADP+ <=> 3-Oxodecanoyl-[acp] + NADPH (R04534, EC 1.1.1.100). Catalysed by 3-oxoacyl-[acyl-carrier protein] reductase: fabG.
(15) (3R)-3-Hydroxydecanoyl-[acyl-carrier protein] <=> trans-Dec-2-enoyl-[acp]. (3R)-3-Hydroxydecanoyl-[acyl-carrier protein] <=> trans-Dec-2-enoyl-[acp] + H2O (R04535, EC 4.2.1.59). Catalysed by 3-hydroxyacyl-[acyl-carrier-protein] dehydratase: fabZ.
(16) trans-Dec-2-enoyl-[acp] <=> Decanoyl-[acp]. Decanoyl-[acp] + NAD+ <=> trans-Dec-2-enoyl-[acp] + NADH + H+ (R04961, EC 1.3.1.9). Catalysed by enoyl-[acyl-carrier protein] reductase II: CLOST_0896.
(17) Decanoyl-[acp] + Malonyl-[acyl-carrier protein] <=> 3-Oxododecanoyl-[acp]. Decanoyl-[acp] + Malonyl-[acyl-carrier protein] <=> 3-Oxododecanoyl-[acp] + CO2 + Acyl-carrier protein (R04963, EC 2.3.1.179). Catalysed by 3-oxoacyl-[acyl-carrier-protein] synthase II: fabF.
(18) 3-Oxododecanoyl-[acp] <=> (3R)-3-Hydroxydodecanoyl-[acyl-carrier protein]. (3R)-3-Hydroxydodecanoyl-[acyl-carrier protein] + NADP+ <=> 3-Oxododecanoyl-[acp] + NADPH + H+ (R04964, EC 1.1.1.100). Catalysed by 3-oxoacyl-[acyl-carrier protein] reductase: fabG.
(19) (3R)-3-Hydroxydodecanoyl-[acyl-carrier protein] <=> trans-Dodec-2-enoyl-[acp]. (3R)-3-Hydroxydodecanoyl-[acyl-carrier protein] <=> trans-Dodec-2-enoyl-[acp] + H2O (R04965, EC 4.2.1.59). Catalysed by 3-hydroxyacyl-[acyl-carrier-protein] dehydratase: fabZ.
(20) trans-Dodec-2-enoyl-[acp] <=> Dodecanoyl-[acyl-carrier protein]. Dodecanoyl-[acyl-carrier protein] + NAD+ <=> trans-Dodec-2-enoyl-[acp] + NADH + H+ (R04724, EC 1.3.1.9). Catalysed by enoyl-[acyl-carrier protein] reductase II: CLOST_0896.
(21) Dodecanoyl-[acyl-carrier protein] + Malonyl-[acyl-carrier protein] <=> 3-Oxotetradecanoyl-[acp]. Dodecanoyl-[acyl-carrier protein] + Malonyl-[acyl-carrier protein] <=> 3-Oxotetradecanoyl-[acp] + CO2 + Acyl-carrier protein (R04726, EC 2.3.1.179). Catalysed by 3-oxoacyl-[acyl-carrier-protein] synthase II: fabF.
(22) 3-Oxotetradecanoyl-[acp] <=> (3R)-3-Hydroxytetradecanoyl-[acyl-carrier protein]. (3R)-3-Hydroxytetradecanoyl-[acyl-carrier protein] + NADP+ <=> 3-Oxotetradecanoyl-[acp] + NADPH + H+ (R04566, EC 1.1.1.100). Catalysed by 3-oxoacyl-[acyl-carrier protein] reductase: fabG.
(23) (3R)-3-Hydroxytetradecanoyl-[acyl-carrier protein] <=> trans-Tetradec-2-enoyl-[acp]. (3R)-3-Hydroxytetradecanoyl-[acyl-carrier protein] <=> trans-Tetradec-2-enoyl-[acp] + H2O (R04568, EC 4.2.1.59). Catalysed by 3-hydroxyacyl-[acyl-carrier-protein] dehydratase: fabZ.
(24) trans-Tetradec-2-enoyl-[acp] <=> Tetradecanoyl-[acp]. Tetradecanoyl-[acp] + NAD+ <=> trans-Tetradec-2-enoyl-[acp] + NADH + H+ (R04966, EC 1.3.1.9). Catalysed by enoyl-[acyl-carrier protein] reductase II: CLOST_0896.
(25) Tetradecanoyl-[acp] + Malonyl-[acyl-carrier protein] <=> 3-Oxohexadecanoyl-[acp]. Tetradecanoyl-[acp] + Malonyl-[acyl-carrier protein] <=> 3-Oxohexadecanoyl-[acp] + CO2 + Acyl-carrier protein (R04968, EC 2.3.1.179). Catalysed by 3-oxoacyl-[acyl-carrier-protein] synthase II: fabF.
(26) 3-Oxohexadecanoyl-[acp] <=> (3R)-3-Hydroxypalmitoyl-[acyl-carrier protein]. (3R)-3-Hydroxypalmitoyl-[acyl-carrier protein] + NADP+ <=> 3-Oxohexadecanoyl-[acp] + NADPH + H+ (R04543, EC 1.1.1.100). Catalysed by 3-oxoacyl-[acyl-carrier protein] reductase: fabG.
(27) (3R)-3-Hydroxypalmitoyl-[acyl-carrier protein] <=> trans-Hexadec-2-enoyl-[acp]. (3R)-3-Hydroxypalmitoyl-[acyl-carrier protein] <=> trans-Hexadec-2-enoyl-[acp] + H2O (R04544, EC 4.2.1.59). Catalysed by 3-hydroxyacyl-[acyl-carrier-protein] dehydratase: fabZ.
(28) trans-Hexadec-2-enoyl-[acp] <=> Hexadecanoyl-[acp]. Hexadecanoyl-[acp] + NAD+ <=> trans-Hexadec-2-enoyl-[acp] + NADH + H+ (R04969, EC 1.3.1.9). Catalysed by enoyl-[acyl-carrier protein] reductase II: CLOST_0896.

Cobalamin biosynthesis, anaerobic, uroporphyrinogen III => sirohydrochlorin => cobyrinate a,c-diamide (module M00924, complete in this genome)
(1) Uroporphyrinogen III <=> Precorrin 2. 2 S-Adenosyl-L-methionine + Uroporphyrinogen III <=> 2 S-Adenosyl-L-homocysteine + Precorrin 2 (R03194, EC 2.1.1.107). Catalysed by uroporphyrinogen III methyltransferase / synthase: CLOST_0999.
(2) Precorrin 2 <=> Sirohydrochlorin. Precorrin 2 + NAD+ <=> Sirohydrochlorin + NADH + H+ (R03947, EC 1.3.1.76). Catalysed by precorrin-2 dehydrogenase: CLOST_0997.
(3) Sirohydrochlorin <=> Cobalt-sirohydrochlorin. Sirohydrochlorin + Cobalt ion <=> Cobalt-sirohydrochlorin + 2 H+ (R05807, EC 4.99.1.3). Catalysed by sirohydrochlorin cobaltochelatase: cbiK (CLOST_0268).
(4) Cobalt-sirohydrochlorin <=> Cobalt-factor III. Cobalt-sirohydrochlorin + S-Adenosyl-L-methionine <=> Cobalt-factor III + S-Adenosyl-L-homocysteine (R05808, EC 2.1.1.151). Catalysed by precorrin-2/cobalt-factor-2 C20-methyltransferase: CLOST_0991.
(5) Cobalt-factor III <=> Cobalt-precorrin 4. S-Adenosyl-L-methionine + Cobalt-factor III + Reduced acceptor <=> S-Adenosyl-L-homocysteine + Cobalt-precorrin 4 + Acceptor (R11580, EC 2.1.1.272). Catalysed by precorrin-3B C17-methyltransferase / cobalt-factor III methyltransferase: cbiH (CLOST_0994).
(6) Cobalt-precorrin 4 <=> Cobalt-precorrin 5A. Cobalt-precorrin 4 + S-Adenosyl-L-methionine <=> Cobalt-precorrin 5A + S-Adenosyl-L-homocysteine (R05810, EC 2.1.1.271). Catalysed by precorrin-4/cobalt-precorrin-4 C11-methyltransferase: cbiF (CLOST_0992).
(7) Cobalt-precorrin 5A <=> Cobalt-precorrin 5B. Cobalt-precorrin 5A + H2O <=> Cobalt-precorrin 5B + Acetaldehyde (R07772, EC 3.7.1.12). Catalysed by cobalt-precorrin 5A hydrolase: CLOST_0993.
(8) Cobalt-precorrin 5B <=> Cobalt-precorrin 6. Cobalt-precorrin 5B + S-Adenosyl-L-methionine <=> Cobalt-precorrin 6 + S-Adenosyl-L-homocysteine (R07773, EC 2.1.1.195). Catalysed by cobalt-precorrin-5B (C1)-methyltransferase: CLOST_0988.
(9) Cobalt-precorrin 6 <=> Cobalt-dihydro-precorrin 6. Cobalt-precorrin 6 + NADH + H+ <=> Cobalt-dihydro-precorrin 6 + NAD+ (R05812, EC 1.3.1.106). Catalysed by precorrin-6A/cobalt-precorrin-6A reductase: cbiJ (CLOST_0995).
(10) Cobalt-dihydro-precorrin 6 <=> Cobalt-precorrin 7. Cobalt-dihydro-precorrin 6 + S-Adenosyl-L-methionine <=> Cobalt-precorrin 7 + S-Adenosyl-L-homocysteine + CO2 (R07774, EC 2.1.1.196). Catalysed by cobalt-precorrin-6B (C15)-methyltransferase: cobL (CLOST_0990).
(11) Cobalt-precorrin 7 <=> Cobalt-precorrin 8. Cobalt-precorrin 7 + S-Adenosyl-L-methionine <=> Cobalt-precorrin 8 + S-Adenosyl-L-homocysteine (R07775, EC 2.1.1.289). Catalysed by cobalt-precorrin-7 (C5)-methyltransferase: CLOST_0989.
(12) Cobalt-precorrin 8 <=> Cobyrinate (R05814, EC 5.4.99.60). Catalysed by precorrin-8X/cobalt-precorrin-8 methylmutase: cbiC (CLOST_0987).
(13) Cobyrinate <=> Cob(II)yrinate a,c diamide. Cobyrinate + 2 L-Glutamine + 2 ATP + 2 H2O <=> Cob(II)yrinate a,c diamide + 2 L-Glutamate + 2 ADP + 2 Orthophosphate (R05815, EC 6.3.5.11). Catalysed by cobyrinic acid a,c-diamide synthase: cobB (CLOST_0981).

Tetrahydrofolate biosynthesis, GTP => THF (module M00126, complete in this genome)
(1) GTP <=> Formamidopyrimidine nucleoside triphosphate. GTP + H2O <=> Formamidopyrimidine nucleoside triphosphate (R00428, EC 3.5.4.16). Catalysed by GTP cyclohydrolase IA: mtrA (CLOST_1761).
(2) Formamidopyrimidine nucleoside triphosphate <=> 2,5-Diaminopyrimidine nucleoside triphosphate. Formamidopyrimidine nucleoside triphosphate + H2O <=> 2,5-Diaminopyrimidine nucleoside triphosphate + Formate (R05046, EC 3.5.4.16). Catalysed by GTP cyclohydrolase IA: mtrA.
(3) 2,5-Diaminopyrimidine nucleoside triphosphate <=> 2,5-Diamino-6-(5'-triphosphoryl-3',4'-trihydroxy-2'-oxopentyl)-amino-4-oxopyrimidine (R05048, EC 3.5.4.16). Catalysed by GTP cyclohydrolase IA: mtrA.
(4) 2,5-Diamino-6-(5'-triphosphoryl-3',4'-trihydroxy-2'-oxopentyl)-amino-4-oxopyrimidine <=> 7,8-Dihydroneopterin 3'-triphosphate. 7,8-Dihydroneopterin 3'-triphosphate + H2O <=> 2,5-Diamino-6-(5'-triphosphoryl-3',4'-trihydroxy-2'-oxopentyl)-amino-4-oxopyrimidine (R04639, EC 3.5.4.16). Catalysed by GTP cyclohydrolase IA: mtrA.
(5) 7,8-Dihydroneopterin 3'-triphosphate <=> Dihydroneopterin phosphate. Reaction R04638. No gene is listed for this step.
(6) Dihydroneopterin phosphate <=> 7,8-Dihydroneopterin. Reaction R04621. No gene is listed for this step.
* Alternative to steps 5-6: 7,8-Dihydroneopterin 3'-triphosphate <=> 7,8-Dihydroneopterin. 7,8-Dihydroneopterin 3'-triphosphate + 3 H2O <=> 7,8-Dihydroneopterin + 3 Orthophosphate (R04620, EC 3.1.3.1). Catalysed by alkaline phosphatase: CLOST_0047.
(7) 7,8-Dihydroneopterin <=> 6-(Hydroxymethyl)-7,8-dihydropterin. 7,8-Dihydroneopterin <=> Glycolaldehyde + 6-(Hydroxymethyl)-7,8-dihydropterin (R03504, EC 4.1.2.25). Catalysed by 7,8-dihydroneopterin aldolase/epimerase/oxygenase: folB (CLOST_1759).
(8) 6-(Hydroxymethyl)-7,8-dihydropterin <=> 6-Hydroxymethyl-7,8-dihydropterin diphosphate. ATP + 6-(Hydroxymethyl)-7,8-dihydropterin <=> AMP + 6-Hydroxymethyl-7,8-dihydropterin diphosphate (R03503, EC 2.7.6.3). Catalysed by 2-amino-4-hydroxy-6-hydroxymethyldihydropteridine diphosphokinase: folK (CLOST_1758).
(9) From the product of step 7: 6-(Hydroxymethyl)-7,8-dihydropterin <=> Dihydropteroate. 6-(Hydroxymethyl)-7,8-dihydropterin + 4-Aminobenzoate <=> Dihydropteroate + H2O (R03066, EC 2.5.1.15). Catalysed by dihydropteroate synthase: folP (CLOST_1760).
(10) From the product of step 8: 6-Hydroxymethyl-7,8-dihydropterin diphosphate <=> Dihydropteroate. 6-Hydroxymethyl-7,8-dihydropterin diphosphate + 4-Aminobenzoate <=> Diphosphate + Dihydropteroate (R03067, EC 2.5.1.15). Catalysed by dihydropteroate synthase: folP.
(11) Dihydropteroate <=> Dihydrofolate. ATP + Dihydropteroate + L-Glutamate <=> ADP + Orthophosphate + Dihydrofolate (R02237, EC 6.3.2.12, 6.3.2.17). Catalysed by dihydrofolate synthase / folylpolyglutamate synthase: folC (CLOST_0623).
(12) Dihydrofolate <=> Tetrahydrofolate. Tetrahydrofolate + NAD+ <=> Dihydrofolate + NADH + H+ (R00936, EC 1.5.1.3). Catalysed by dihydrofolate reductase: CLOST_2476. Alternatively: Tetrahydrofolate + NADP+ <=> Dihydrofolate + NADPH + H+ (R00939, EC 1.5.1.3). Catalysed by dihydrofolate reductase: CLOST_2476.

Histidine biosynthesis, PRPP => histidine (module M00026, complete in this genome)
(1) 5-Phospho-alpha-D-ribose 1-diphosphate <=> 1-(5-Phospho-D-ribosyl)-ATP. 1-(5-Phospho-D-ribosyl)-ATP + Diphosphate <=> ATP + 5-Phospho-alpha-D-ribose 1-diphosphate (R01071, EC 2.4.2.17). Catalysed by ATP phosphoribosyltransferase: hisG (CLOST_0520).
(2) 1-(5-Phospho-D-ribosyl)-ATP <=> Phosphoribosyl-AMP. 1-(5-Phospho-D-ribosyl)-ATP + H2O <=> Phosphoribosyl-AMP + Diphosphate (R04035, EC 3.6.1.31). Catalysed by phosphoribosyl-ATP pyrophosphohydrolase: hisE (CLOST_0528).
(3) Phosphoribosyl-AMP <=> 5-(5-Phospho-D-ribosylaminoformimino)-1-(5-phosphoribosyl)-imidazole-4-carboxamide. Phosphoribosyl-AMP + H2O <=> 5-(5-Phospho-D-ribosylaminoformimino)-1-(5-phosphoribosyl)-imidazole-4-carboxamide (R04037, EC 3.5.4.19). Catalysed by phosphoribosyl-AMP cyclohydrolase: hisI (CLOST_0527).
(4) 5-(5-Phospho-D-ribosylaminoformimino)-1-(5-phosphoribosyl)-imidazole-4-carboxamide <=> N-(5'-Phospho-D-1'-ribulosylformimino)-5-amino-1-(5''-phospho-D-ribosyl)-4-imidazolecarboxamide (R04640, EC 5.3.1.16). Catalysed by phosphoribosylformimino-5-aminoimidazole carboxamide ribotide isomerase: hisA (CLOST_0525).
(5) N-(5'-Phospho-D-1'-ribulosylformimino)-5-amino-1-(5''-phospho-D-ribosyl)-4-imidazolecarboxamide <=> D-erythro-1-(Imidazol-4-yl)glycerol 3-phosphate. N-(5'-Phospho-D-1'-ribulosylformimino)-5-amino-1-(5''-phospho-D-ribosyl)-4-imidazolecarboxamide + L-Glutamine <=> D-erythro-1-(Imidazol-4-yl)glycerol 3-phosphate + 1-(5'-Phosphoribosyl)-5-amino-4-imidazolecarboxamide + L-Glutamate (R04558, EC 4.3.2.10). Catalysed by imidazole glycerol-phosphate synthase subunit HisF: hisF (CLOST_0526); imidazole glycerol-phosphate synthase subunit HisH: hisH (CLOST_0524).
(6) D-erythro-1-(Imidazol-4-yl)glycerol 3-phosphate <=> 3-(Imidazol-4-yl)-2-oxopropyl phosphate. D-erythro-1-(Imidazol-4-yl)glycerol 3-phosphate <=> 3-(Imidazol-4-yl)-2-oxopropyl phosphate + H2O (R03457, EC 4.2.1.19). Catalysed by imidazoleglycerol-phosphate dehydratase: hisB (CLOST_0523).
(7) 3-(Imidazol-4-yl)-2-oxopropyl phosphate <=> L-Histidinol phosphate. L-Histidinol phosphate + 2-Oxoglutarate <=> 3-(Imidazol-4-yl)-2-oxopropyl phosphate + L-Glutamate (R03243, EC 2.6.1.9). Catalysed by histidinol-phosphate aminotransferase: CLOST_0522.
(8) L-Histidinol phosphate <=> L-Histidinol. L-Histidinol phosphate + H2O <=> L-Histidinol + Orthophosphate (R03013, EC 3.1.3.15). Catalysed by histidinol-phosphatase (PHP family): CLOST_2370.
(9) L-Histidinol <=> L-Histidinal. L-Histidinol + NAD+ <=> L-Histidinal + NADH + H+ (R03012, EC 1.1.1.23). Catalysed by histidinol dehydrogenase: hisD (CLOST_0521).
(10) L-Histidinal <=> L-Histidine. L-Histidinal + H2O + NAD+ <=> L-Histidine + NADH + H+ (R01163, EC 1.1.1.23). Catalysed by histidinol dehydrogenase: hisD.

Glycolysis (Embden-Meyerhof pathway), glucose => pyruvate (module M00001, complete in this genome)
(1) alpha-D-Glucose <=> alpha-D-Glucose 6-phosphate. ATP + alpha-D-Glucose <=> ADP + alpha-D-Glucose 6-phosphate (R01786, EC 2.7.1.2). Catalysed by glucokinase: glcK (CLOST_0549).
(2) alpha-D-Glucose 6-phosphate <=> D-Fructose 6-phosphate (R13199, EC 5.3.1.9). Catalysed by glucose-6-phosphate isomerase: pgi (CLOST_0601).
(3) D-Fructose 6-phosphate <=> D-Fructose 1,6-bisphosphate. ATP + D-Fructose 6-phosphate <=> ADP + D-Fructose 1,6-bisphosphate (R00756, EC 2.7.1.11). Catalysed by 6-phosphofructokinase 1: pfkA (CLOST_1648); ATP-dependent phosphofructokinase / diphosphate-dependent phosphofructokinase: CLOST_0922.
(4) D-Fructose 1,6-bisphosphate <=> Glycerone phosphate + D-Glyceraldehyde 3-phosphate (R01068, EC 4.1.2.13). Catalysed by fructose-bisphosphate aldolase, class II: gatY (CLOST_1192).
(5) Glycerone phosphate <=> D-Glyceraldehyde 3-phosphate. D-Glyceraldehyde 3-phosphate <=> Glycerone phosphate (R01015, EC 5.3.1.1). Catalysed by triosephosphate isomerase (TIM): tpiA (CLOST_0644).
(6) D-Glyceraldehyde 3-phosphate <=> 3-Phospho-D-glyceroyl phosphate. D-Glyceraldehyde 3-phosphate + Orthophosphate + NAD+ <=> 3-Phospho-D-glyceroyl phosphate + NADH + H+ (R01061, EC 1.2.1.12). Catalysed by glyceraldehyde 3-phosphate dehydrogenase (phosphorylating): gapA (CLOST_0642).
(7) 3-Phospho-D-glyceroyl phosphate <=> 3-Phospho-D-glycerate. ATP + 3-Phospho-D-glycerate <=> ADP + 3-Phospho-D-glyceroyl phosphate (R01512, EC 2.7.2.3). Catalysed by phosphoglycerate kinase: pgk (CLOST_0643).
(8) 3-Phospho-D-glycerate <=> 2-Phospho-D-glycerate. 2-Phospho-D-glycerate <=> 3-Phospho-D-glycerate (R01518, EC 5.4.2.12). Catalysed by 2,3-bisphosphoglycerate-independent phosphoglycerate mutase: gpmI (CLOST_0645).
(9) 2-Phospho-D-glycerate <=> Phosphoenolpyruvate. 2-Phospho-D-glycerate <=> Phosphoenolpyruvate + H2O (R00658, EC 4.2.1.11). Catalysed by enolase 1/2/3: eno (CLOST_0646).
(10) Phosphoenolpyruvate <=> Pyruvate. ATP + Pyruvate <=> ADP + Phosphoenolpyruvate (R00200, EC 2.7.1.40). Catalysed by pyruvate kinase: pykF (CLOST_1647).

Cobalamin biosynthesis, cobyrinate a,c-diamide => cobalamin (module M00122, complete in this genome)
(1) Cob(II)yrinate a,c diamide <=> Adenosyl cobyrinate a,c diamide. 2 ATP + 2 Cob(II)yrinate a,c diamide + [Reduced NADPH---hemoprotein reductase] <=> 2 Triphosphate + 2 Adenosyl cobyrinate a,c diamide + [Oxidized NADPH---hemoprotein reductase] (R12184, EC 2.5.1.17). Catalysed by cob(I)alamin adenosyltransferase: CLOST_1920; cob(I)alamin adenosyltransferase: CLOST_0976.
(2) Adenosyl cobyrinate a,c diamide <=> Adenosyl cobyrinate hexaamide. Adenosyl cobyrinate a,c diamide + 4 L-Glutamine + 4 ATP + 4 H2O <=> Adenosyl cobyrinate hexaamide + 4 L-Glutamate + 4 Orthophosphate + 4 ADP (R05225, EC 6.3.5.10). Catalysed by adenosylcobyric acid synthase: cobQ (CLOST_0955).
(3) Adenosyl cobyrinate hexaamide <=> Adenosyl cobinamide. ATP + Adenosyl cobyrinate hexaamide + (R)-1-Aminopropan-2-ol <=> ADP + Orthophosphate + Adenosyl cobinamide (R07302, EC 6.3.1.10). Catalysed by adenosylcobinamide-phosphate synthase: cobD (CLOST_0982).
(4) Adenosyl cobinamide <=> Adenosyl cobinamide phosphate. Adenosyl cobinamide + ATP <=> Adenosyl cobinamide phosphate + ADP (R05221, EC 2.7.1.156). Catalysed by adenosylcobinamide kinase / adenosylcobinamide-phosphate guanylyltransferase: cobU (CLOST_1101). Alternatively: Adenosyl cobinamide + GTP <=> Adenosyl cobinamide phosphate + GDP (R06558, EC 2.7.1.156). Catalysed by adenosylcobinamide kinase / adenosylcobinamide-phosphate guanylyltransferase: cobU.
* Alternative to steps 3-4: Adenosyl cobyrinate hexaamide <=> Adenosyl cobinamide phosphate. Adenosyl cobyrinate hexaamide + D-1-Aminopropan-2-ol O-phosphate + ATP <=> Adenosyl cobinamide phosphate + ADP + Orthophosphate (R06529, EC 6.3.1.10). Catalysed by adenosylcobinamide-phosphate synthase: cobD.
(5) Adenosyl cobinamide phosphate <=> Adenosine-GDP-cobinamide. Adenosyl cobinamide phosphate + GTP <=> Adenosine-GDP-cobinamide + Diphosphate (R05222, EC 2.7.7.62). Catalysed by adenosylcobinamide kinase / adenosylcobinamide-phosphate guanylyltransferase: cobU.
(6) New starting compound: Dimethylbenzimidazole <=> N1-(5-Phospho-alpha-D-ribosyl)-5,6-dimethylbenzimidazole. Nicotinate D-ribonucleotide + Dimethylbenzimidazole <=> Nicotinate + N1-(5-Phospho-alpha-D-ribosyl)-5,6-dimethylbenzimidazole + H+ (R04148, EC 2.4.2.21). Catalysed by nicotinate-nucleotide--dimethylbenzimidazole phosphoribosyltransferase: cobT (CLOST_0282).
(7) N1-(5-Phospho-alpha-D-ribosyl)-5,6-dimethylbenzimidazole <=> alpha-Ribazole. N1-(5-Phospho-alpha-D-ribosyl)-5,6-dimethylbenzimidazole + H2O <=> alpha-Ribazole + Orthophosphate (R04594, EC 3.1.3.73). Catalysed by alpha-ribazole phosphatase: CLOST_1103.
(8) Adenosine-GDP-cobinamide + alpha-Ribazole <=> Cobamide coenzyme. Cobamide coenzyme + GMP <=> Adenosine-GDP-cobinamide + alpha-Ribazole (R05223, EC 2.7.8.26). Catalysed by adenosylcobinamide-GDP ribazoletransferase: cobS (CLOST_1102).

Gluconeogenesis, oxaloacetate => fructose-6P (module M00003, complete in this genome)
(1) Oxaloacetate <=> Phosphoenolpyruvate. ATP + Oxaloacetate <=> ADP + Phosphoenolpyruvate + CO2 (R00341, EC 4.1.1.49). Catalysed by phosphoenolpyruvate carboxykinase (ATP): CLOST_0876.
(2) Phosphoenolpyruvate <=> 2-Phospho-D-glycerate. Reaction R00658 (eno), as in step 9 of module M00001.
(3) 2-Phospho-D-glycerate <=> 3-Phospho-D-glycerate. Reaction R01518 (gpmI), as in step 8 of module M00001.
(4) 3-Phospho-D-glycerate <=> 3-Phospho-D-glyceroyl phosphate. Reaction R01512 (pgk), as in step 7 of module M00001.
(5) 3-Phospho-D-glyceroyl phosphate <=> D-Glyceraldehyde 3-phosphate. Reaction R01061 (gapA), as in step 6 of module M00001.
(6) D-Glyceraldehyde 3-phosphate <=> Glycerone phosphate. Reaction R01015 (tpiA), as in step 5 of module M00001.
(7) Glycerone phosphate + D-Glyceraldehyde 3-phosphate <=> D-Fructose 1,6-bisphosphate. Reaction R01068 (gatY), as in step 4 of module M00001.
(8) D-Fructose 1,6-bisphosphate <=> D-Fructose 6-phosphate. D-Fructose 1,6-bisphosphate + H2O <=> D-Fructose 6-phosphate + Orthophosphate (R00762, EC 3.1.3.11). Catalysed by fructose-1,6-bisphosphatase II: glpX (CLOST_2138), glpX (CLOST_2139).

UDP-MurNAc biosynthesis, Fru-6P => UDP-MurNAc (module M00995, complete in this genome)
(1) D-Fructose 6-phosphate <=> D-Glucosamine 6-phosphate. L-Glutamine + D-Fructose 6-phosphate <=> L-Glutamate + D-Glucosamine 6-phosphate (R00768, EC 2.6.1.16). Catalysed by glutamine---fructose-6-phosphate transaminase (isomerizing): glmS (CLOST_0498).
(2) D-Glucosamine 6-phosphate <=> alpha-D-Glucosamine 1-phosphate. alpha-D-Glucosamine 1-phosphate <=> D-Glucosamine 6-phosphate (R02060, EC 5.4.2.10). Catalysed by phosphoglucosamine mutase: glmM (CLOST_0497).
(3) alpha-D-Glucosamine 1-phosphate <=> N-Acetyl-alpha-D-glucosamine 1-phosphate. Acetyl-CoA + alpha-D-Glucosamine 1-phosphate <=> CoA + N-Acetyl-alpha-D-glucosamine 1-phosphate (R05332, EC 2.3.1.157). Catalysed by bifunctional UDP-N-acetylglucosamine pyrophosphorylase / glucosamine-1-phosphate N-acetyltransferase: glmU (CLOST_0472).
(4) N-Acetyl-alpha-D-glucosamine 1-phosphate <=> UDP-N-acetyl-alpha-D-glucosamine. UTP + N-Acetyl-alpha-D-glucosamine 1-phosphate <=> Diphosphate + UDP-N-acetyl-alpha-D-glucosamine (R00416, EC 2.7.7.23). Catalysed by bifunctional UDP-N-acetylglucosamine pyrophosphorylase / glucosamine-1-phosphate N-acetyltransferase: glmU.
(5) UDP-N-acetyl-alpha-D-glucosamine <=> UDP-N-acetyl-3-(1-carboxyvinyl)-D-glucosamine. Phosphoenolpyruvate + UDP-N-acetyl-alpha-D-glucosamine <=> UDP-N-acetyl-3-(1-carboxyvinyl)-D-glucosamine + Orthophosphate (R00660, EC 2.5.1.7). Catalysed by UDP-N-acetylglucosamine 1-carboxyvinyltransferase: murA (CLOST_2364).
(6) UDP-N-acetyl-3-(1-carboxyvinyl)-D-glucosamine <=> UDP-N-acetylmuramate. UDP-N-acetylmuramate + NAD+ <=> UDP-N-acetyl-3-(1-carboxyvinyl)-D-glucosamine + NADH + H+ (R03191, EC 1.3.1.98). Catalysed by UDP-N-acetylmuramate dehydrogenase: murB (CLOST_1659). Alternatively: UDP-N-acetylmuramate + NADP+ <=> UDP-N-acetyl-3-(1-carboxyvinyl)-D-glucosamine + NADPH + H+ (R03192, EC 1.3.1.98). Catalysed by UDP-N-acetylmuramate dehydrogenase: murB.

Tryptophan biosynthesis, chorismate => tryptophan (module M00023, complete in this genome)
(1) Chorismate <=> Anthranilate. Chorismate + Ammonia <=> Anthranilate + Pyruvate + H2O (R00985, EC 4.1.3.27). Catalysed by anthranilate synthase component I: trpE (CLOST_1995); anthranilate synthase component II: pabA (CLOST_1994). Alternatively: Chorismate + L-Glutamine <=> Anthranilate + Pyruvate + L-Glutamate (R00986, EC 4.1.3.27). Catalysed by anthranilate synthase component I: trpE; anthranilate synthase component II: pabA.
(2) Anthranilate <=> N-(5-Phospho-D-ribosyl)anthranilate. N-(5-Phospho-D-ribosyl)anthranilate + Diphosphate <=> Anthranilate + 5-Phospho-alpha-D-ribose 1-diphosphate (R01073, EC 2.4.2.18). Catalysed by anthranilate phosphoribosyltransferase: trpD (CLOST_1993).
(3) N-(5-Phospho-D-ribosyl)anthranilate <=> 1-(2-Carboxyphenylamino)-1-deoxy-D-ribulose 5-phosphate (R03509, EC 5.3.1.24). Catalysed by phosphoribosylanthranilate isomerase: trpF (CLOST_1991).
(4) 1-(2-Carboxyphenylamino)-1-deoxy-D-ribulose 5-phosphate <=> Indoleglycerol phosphate. 1-(2-Carboxyphenylamino)-1-deoxy-D-ribulose 5-phosphate <=> Indoleglycerol phosphate + CO2 + H2O (R03508, EC 4.1.1.48). Catalysed by indole-3-glycerol phosphate synthase: trpC (CLOST_1992).
(5) Indoleglycerol phosphate <=> L-Tryptophan. L-Serine + Indoleglycerol phosphate <=> L-Tryptophan + D-Glyceraldehyde 3-phosphate + H2O (R02722, EC 4.2.1.20). Catalysed by tryptophan synthase alpha chain: trpA (CLOST_1988); tryptophan synthase beta chain: trpB (CLOST_1979), trpB (CLOST_1989).

Threonine biosynthesis, aspartate => homoserine => threonine (module M00018, complete in this genome)
(1) L-Aspartate <=> 4-Phospho-L-aspartate. ATP + L-Aspartate <=> ADP + 4-Phospho-L-aspartate (R00480, EC 2.7.2.4). Catalysed by aspartate kinase: CLOST_1413.
(2) 4-Phospho-L-aspartate <=> L-Aspartate 4-semialdehyde. L-Aspartate 4-semialdehyde + Orthophosphate + NADP+ <=> 4-Phospho-L-aspartate + NADPH + H+ (R02291, EC 1.2.1.11). Catalysed by aspartate-semialdehyde dehydrogenase: asd (CLOST_0016).
(3) L-Aspartate 4-semialdehyde <=> L-Homoserine. L-Homoserine + NAD+ <=> L-Aspartate 4-semialdehyde + NADH + H+ (R01773, EC 1.1.1.3). Catalysed by homoserine dehydrogenase: CLOST_0901. Alternatively: L-Homoserine + NADP+ <=> L-Aspartate 4-semialdehyde + NADPH + H+ (R01775, EC 1.1.1.3). Catalysed by homoserine dehydrogenase: CLOST_0901.
(4) L-Homoserine <=> O-Phospho-L-homoserine. ATP + L-Homoserine <=> ADP + O-Phospho-L-homoserine (R01771, EC 2.7.1.39). Catalysed by homoserine kinase: thrB (CLOST_2395).
(5) O-Phospho-L-homoserine <=> L-Threonine. O-Phospho-L-homoserine + H2O <=> L-Threonine + Orthophosphate (R01466, EC 4.2.3.1). Catalysed by threonine synthase: CLOST_0792, thrC (CLOST_2394).

Ornithine biosynthesis, glutamate => ornithine (module M00028, complete in this genome)
(1) L-Glutamate <=> N-Acetyl-L-glutamate. Acetyl-CoA + L-Glutamate <=> CoA + N-Acetyl-L-glutamate (R00259, EC 2.3.1.1). Catalysed by glutamate N-acetyltransferase / amino-acid N-acetyltransferase: argJ (CLOST_0138).
(2) N-Acetyl-L-glutamate <=> N-Acetyl-L-glutamate 5-phosphate. ATP + N-Acetyl-L-glutamate <=> ADP + N-Acetyl-L-glutamate 5-phosphate (R02649, EC 2.7.2.8). Catalysed by acetylglutamate kinase: argB (CLOST_0137).
(3) N-Acetyl-L-glutamate 5-phosphate <=> N-Acetyl-L-glutamate 5-semialdehyde. N-Acetyl-L-glutamate 5-semialdehyde + Orthophosphate + NADP+ <=> N-Acetyl-L-glutamate 5-phosphate + NADPH + H+ (R03443, EC 1.2.1.38). Catalysed by N-acetyl-gamma-glutamyl-phosphate reductase: argC (CLOST_0139).
(4) N-Acetyl-L-glutamate 5-semialdehyde <=> N-Acetylornithine. N-Acetylornithine + 2-Oxoglutarate <=> N-Acetyl-L-glutamate 5-semialdehyde + L-Glutamate (R02283, EC 2.6.1.11). Catalysed by acetylornithine/N-succinyldiaminopimelate aminotransferase: astC (CLOST_0136).
(5) N-Acetylornithine <=> L-Ornithine. N-Acetylornithine + L-Glutamate <=> L-Ornithine + N-Acetyl-L-glutamate (R02282, EC 2.3.1.35). Catalysed by glutamate N-acetyltransferase / amino-acid N-acetyltransferase: argJ.

Histidine degradation, histidine => N-formiminoglutamate => glutamate (module M00045, complete in this genome)
(1) L-Histidine <=> Urocanate. L-Histidine <=> Urocanate + Ammonia (R01168, EC 4.3.1.3). Catalysed by histidine ammonia-lyase: hutH (CLOST_0026).
(2) Urocanate <=> 4-Imidazolone-5-propanoate. 4-Imidazolone-5-propanoate <=> Urocanate + H2O (R02914, EC 4.2.1.49). Catalysed by urocanate hydratase: hutU (CLOST_0027).
(3) 4-Imidazolone-5-propanoate <=> N-Formimino-L-glutamate. 4-Imidazolone-5-propanoate + H2O <=> N-Formimino-L-glutamate (R02288, EC 3.5.2.7). Catalysed by imidazolonepropionase: hutI (CLOST_1284).
(4) N-Formimino-L-glutamate <=> N-Formyl-L-glutamate. Reaction R02286. No gene is listed for this step.
(5) N-Formyl-L-glutamate <=> L-Glutamate. Reaction R00525. No gene is listed for this step.
* Alternative to steps 4-5: N-Formimino-L-glutamate <=> L-Glutamate. N-Formimino-L-glutamate + H2O <=> L-Glutamate + Formamide (R02285, EC 3.5.3.8). Catalysed by formiminoglutamase: hutG (CLOST_2035). Alternatively: 5-Formiminotetrahydrofolate + L-Glutamate <=> Tetrahydrofolate + N-Formimino-L-glutamate (R02287, EC 2.1.2.5). Catalysed by glutamate formiminotransferase / 5-formyltetrahydrofolate cyclo-ligase: CLOST_1282.

NAD biosynthesis, aspartate => quinolinate => NAD (module M00115, complete in this genome)
(1) L-Aspartate <=> Iminoaspartate. L-Aspartate + Oxygen <=> Iminoaspartate + Hydrogen peroxide (R00481, EC 1.4.3.16). Catalysed by L-aspartate oxidase: nadB (CLOST_1800).
(2) Iminoaspartate <=> Quinolinate. Quinolinate + 2 H2O + Orthophosphate <=> Iminoaspartate + Glycerone phosphate (R04292, EC 2.5.1.72). Catalysed by quinolinate synthase: nadA (CLOST_1801).
(3) Quinolinate <=> Nicotinate D-ribonucleotide. Nicotinate D-ribonucleotide + Diphosphate + CO2 <=> Quinolinate + 5-Phospho-alpha-D-ribose 1-diphosphate (R03348, EC 2.4.2.19). Catalysed by nicotinate-nucleotide pyrophosphorylase (carboxylating): nadC (CLOST_1799).
(4) Nicotinate D-ribonucleotide <=> Deamino-NAD+. ATP + Nicotinate D-ribonucleotide <=> Diphosphate + Deamino-NAD+ (R03005, EC 2.7.7.18). Catalysed by nicotinate-nucleotide adenylyltransferase: nadD (CLOST_1369).
(5) Deamino-NAD+ <=> NAD+. ATP + Deamino-NAD+ + Ammonia <=> AMP + Diphosphate + NAD+ (R00189, EC 6.3.1.5). Catalysed by NAD+ synthase: nadE (CLOST_1323), CLOST_2485.

Pentose phosphate pathway, non-oxidative phase, fructose-6P => ribose-5P (module M00007, complete in this genome)
(1) D-Fructose 6-phosphate + D-Glyceraldehyde 3-phosphate <=> D-Erythrose 4-phosphate + D-Xylulose 5-phosphate (R01067, EC 2.2.1.1). Catalysed by transketolase: tktB (CLOST_1766).
(2) D-Erythrose 4-phosphate + D-Fructose 6-phosphate <=> Sedoheptulose 7-phosphate + D-Glyceraldehyde 3-phosphate. Sedoheptulose 7-phosphate + D-Glyceraldehyde 3-phosphate <=> D-Erythrose 4-phosphate + D-Fructose 6-phosphate (R08575, EC 2.2.1.2). Catalysed by transaldolase: fsaB (CLOST_0462).
(3) Sedoheptulose 7-phosphate + D-Glyceraldehyde 3-phosphate <=> D-Ribose 5-phosphate + D-Xylulose 5-phosphate (R01641, EC 2.2.1.1). Catalysed by transketolase: tktB.
(4) D-Xylulose 5-phosphate <=> D-Ribulose 5-phosphate. D-Ribulose 5-phosphate <=> D-Xylulose 5-phosphate (R01529, EC 5.1.3.1). Catalysed by ribulose-phosphate 3-epimerase: rpe (CLOST_1847).
(5) D-Ribulose 5-phosphate <=> D-Ribose 5-phosphate. D-Ribose 5-phosphate <=> D-Ribulose 5-phosphate (R01056, EC 5.3.1.6). Catalysed by ribose 5-phosphate isomerase B: rpiB (CLOST_2129).
